AGORA2 Neisseria mucosa ATCC 25996: Starch and sucrose metabolism
Organism: Neisseria mucosa ATCC 25996
5 reactions and 2 genes.
Reactions are grouped by the subsystem they have in other AGORA2 strains.

1. beta-fructofuranosidase, EC 3.2.1.26
   H2O + Sucrose 6-phosphate → D-Fructose + D-Glucose 6-phosphate  (cytoplasm)

2. glycogen phosphorylase
   Glycogen + phosphate → D-Glucose 1-phosphate  (cytoplasm)
   Genes: g.2185.peg.2385

3. maltose-6-phosphate hydrolase, EC 3.2.1.122
   H2O + Maltose 6-phosphate → D-Glucose 6-phosphate + D-glucose  (cytoplasm)

4. Maltose phosphorylase, EC 2.4.1.8
   Maltose + phosphate ⇌ beta D-Glucose 1-phosphate + D-glucose  (cytoplasm)
   Genes: g.2185.peg.2365 and g.2185.peg.2365

5. alpha,alpha-Trehalose:orthophosphate beta-D-glucosyltransferase, EC 2.4.1.64
   phosphate + Trehalose ⇌ beta D-Glucose 1-phosphate + D-glucose  (cytoplasm)
   Genes: g.2185.peg.2365 and g.2185.peg.2365

Genes: g.2185.peg.2385, g.2185.peg.2365